De Novo Triacylglycerol Biosynthesis TG(15:0/18:0/20:5(5Z,8Z,11Z,14Z,17Z)) (SMP0088848, PW089867)

Organism: Rattus norvegicus
Category: Metabolic

Summary
A triglyceride (TG, triacylglycerol, TAG, or triacylglyceride) is an ester derived from glycerol and three fatty acids. Triglycerides are the main constituents of body fat in humans and other animals, as well as vegetable fat. They are also present in the blood to enable the bidirectional transference of adipose fat and blood glucose from the liver, and are a major component of human skin oils (Wikipedia). De novo biosynthesis of triglycerides is also known as the phosphatidic acid pathway, and it is mainly associated with the liver and adipose tissue. All membrane-localized enzymes are coloured dark green in the image. First, dihydroxyacetone phosphate (or glycerone phosphate) from glycolysis is used by the cytosolic enzyme glycerol-3-phosphate dehydrogenase [NAD(+)] to synthesize sn-glycerol 3-phosphate. Second, the mitochondrial outer membrane enzyme glycerol-3-phosphate acyltransferase esterifies an acyl-group to the sn-1 position of sn-glycerol 3-phosphate to form 1-acyl-sn-glycerol 3-phosphate (lysophosphatidic acid or LPA). The next three steps are localized to the endoplasmic reticulum membrane. The enzyme 1-acyl-sn-glycerol-3-phosphate acyltransferase converts LPA into phosphatidic acid (1,2-diacyl-sn-glycerol 3-phosphate) by esterifying an acyl-group to the sn-2 position of the glycerol backbone. Next, magnesium-dependent phosphatidate phosphatase catalyzes the conversion of phosphatidic acid into diacylglycerol. Last, the enzyme diacylglycerol O-acyltransferase synthesizes triacylglycerol from diacylglycerol and a fatty acyl-CoA.

Reactions and transport
1. NADH + Dihydroxyacetone phosphate + Hydrogen Ion => NAD + Glycerol 3-phosphate; enzyme: Glycerol-3-phosphate dehydrogenase [NAD(+)], cytoplasmic (Gpd1l)
2. Pentadecanoyl-CoA + Glycerol 3-phosphate => Coenzyme A + LPA(15:0/0:0); enzyme: Glycerol-3-phosphate acyltransferase 2, mitochondrial (Gpat2)
3. Transport: LPA(15:0/0:0) [Mitochondrial Outer Membrane] => LPA(15:0/0:0) [Endoplasmic Reticulum Membrane]
4. Stearoyl-CoA + LPA(15:0/0:0) => Coenzyme A + PA(15:0/18:0); enzyme: 1-acylglycerol-3-phosphate O-acyltransferase 1
5. PA(15:0/18:0) + Water => DG(15:0/18:0/0:0) + Phosphate; enzyme: Lipin 2
6. Eicosapentaenoyl-CoA + DG(15:0/18:0/0:0) => Coenzyme A + TG(15:0/18:0/20:5(5Z,8Z,11Z,14Z,17Z)); enzyme: Diacylglycerol O-acyltransferase (Dgat1)

Linked pathways
Glycolysis via Dihydroxyacetone phosphate

Proteins
Glycerol-3-phosphate dehydrogenase [NAD(+)] (Gpd1l, D3ZAP9); Glycerol-3-phosphate acyltransferase 2, mitochondrial (Gpat2, D3ZI76); 1-acylglycerol-3-phosphate O-acyltransferase 1; Lipin 2; Diacylglycerol O-acyltransferase 1 (Dgat1, Q9ERM3)

Metabolites
Coenzyme A; DG(15:0/18:0/0:0); Dihydroxyacetone phosphate; Eicosapentaenoyl-CoA; Glycerol 3-phosphate; Hydrogen Ion; LPA(15:0/0:0); NAD; NADH; PA(15:0/18:0); Pentadecanoyl-CoA; Phosphate; Stearoyl-CoA; TG(15:0/18:0/20:5(5Z,8Z,11Z,14Z,17Z)); Water